One subsystem of blankName (saracardoso/Metabolic_Models), a genome-scale metabolic model of Homo sapiens: 118 reactions and 159 genes.

1. MAR03965, EC 3.6.1.23
   dUDP + H2O -> dUMP + H+ + Pi  (cytosol)
   Genes: DUT

2. MAR03968, EC 2.7.4.9
   ADP + dUDP <-> ATP + dUMP  (cytosol)
   Genes: DTYMK

3. MAR03966, EC 3.6.1.19
   ATP + H2O -> AMP + H+ + PPi  (mitochondria)
   Genes: ITPA

4. MAR03967, EC 2.7.4.14
   CDP + GDP <-> CMP + GTP  (cytosol)
   Genes: CMPK1

5. MAR03999, EC 3.6.1.5
   ADP + H2O -> AMP + H+ + Pi  (extracellular)
   Genes: ENTPD1 or ENTPD3 or ENTPD8
   Evidence: PMID 11278936 Closed in the default model.

6. MAR04024, EC 2.7.4.14, 2.7.4.25
   ADP + CDP <-> ATP + CMP  (cytosol)
   Genes: CMPK1
   Evidence: PMID 10462544, 11912132, 132087, 7581800, 8867780

7. MAR04026, EC 2.7.4.14
   ADP + CDP <-> ATP + CMP  (mitochondria)
   Genes: CMPK2
   Evidence: PMID 10462544, 11912132, 132087, 7581800, 8867780

8. MAR04054, EC 2.7.1.21
   ATP + thymidine -> ADP + dTMP + H+  (cytosol)
   Genes: TK1
   Evidence: PMID 1063125, 14519855, 3457791

9. MAR04061, EC 3.6.1.39, 3.6.1.5
   H2O + UTP -> H+ + Pi + UDP  (extracellular)
   Genes: ENTPD1 or ENTPD3 or ENTPD8
   Evidence: PMID 15652174, 16752921, 17095758

10. MAR04083
   adenosine + ATP -> ADP + AMP + H+  (mitochondria)
   Genes: ADK or DCK

11. MAR04136, EC 3.6.5.1, 3.6.5.2, 3.6.5.3, 3.6.5.4, 3.6.5.5, 3.6.5.6
   GTP + H2O -> GDP + H+ + Pi  (extracellular)
   Genes: ENTPD2 or DNM2 or DNM1L or EEF1A2 or DNM1 or ENTPD1 or EFL1 or EEF1A1 or GFM2 or EEF2 or ENTPD3 or GFM1 or CANT1 or TUFM or ENTPD5 or ENTPD8 or ENTPD4 or ENTPD6 or DNM3
   Evidence: PMID 15652174, 16752921, 17095758

12. MAR04180, EC 2.7.1.48
   ATP + cytidine -> ADP + CMP + H+  (cytosol)
   Genes: UCK1 or UCK2 or UCKL1
   Evidence: PMID 132087, 64250

13. MAR04185, EC 2.7.7.4
   ATP + H+ + sulfate -> adenylyl sulfate + PPi  (cytosol)
   Genes: PAPSS1 or PAPSS2
   Evidence: PMID 10679223 Closed in the default model.

14. MAR04186, EC 2.7.1.25
   adenylyl sulfate + ATP -> ADP + H+ + PAPS  (cytosol)
   Genes: PAPSS1 or PAPSS2
   Evidence: PMID 10679223, 11931637

15. MAR04342, EC 3.6.1.5, 3.6.1.6
   H2O + IDP -> H+ + IMP + Pi  (extracellular)
   Genes: ENTPD2 or ENTPD1 or ENTPD3 or CANT1 or ENTPD5 or ENTPD8 or ENTPD4 or ENTPD6
   Evidence: PMID 15652174, 16752921, 17095758 Closed in the default model.

16. MAR04344, EC 1.3.1.1
   5,6-Dihydrouracil + NAD+ -> H+ + NADH + uracil  (cytosol)
   Evidence: PMID 1260500 Closed in the default model.

17. MAR04680, EC 2.4.2.3
   2-deoxy-D-ribose-1-phosphate + uracil <-> deoxyuridine + Pi  (cytosol)
   Genes: UPP2 or UPP1
   Evidence: PMID 14038100, 14156740, 6198074, 7838140

18. MAR04641, EC 2.7.1.21
   ATP + deoxyuridine -> ADP + dUMP + H+  (cytosol)
   Genes: TK1
   Evidence: PMID 1063125, 16630572, 3457791

19. MAR04483, EC 2.7.1.21
   ATP + thymidine -> ADP + dTMP + H+  (mitochondria)
   Genes: TK2
   Evidence: PMID 1063125, 14519855, 3457791

20. MAR04516, EC 3.6.1.12
   dCDP + H2O -> dCMP + H+ + Pi  (cytosol)
   Genes: DCTPP1
   Evidence: PMID 6121703

21. MAR04507, EC 3.5.4.12
   dCMP + H2O -> dUMP + NH3  (cytosol)
   Genes: DCTD
   Evidence: PMID 8448179

22. MAR08450, EC 2.7.4.14
   dCDP + dGDP <-> dCMP + dGTP  (cytosol)
   Genes: CMPK1

23. MAR08452, EC 2.7.4.14
   2 dCDP <-> dCMP + dCTP  (cytosol)
   Genes: CMPK1

24. MAR08454, EC 2.7.4.14
   dADP + dCDP <-> dATP + dCMP  (cytosol)
   Genes: CMPK1

25. MAR07160, EC 2.7.7.7
   0.3 dATP + 0.2 dCTP + 0.2 dGTP + 0.3 dTTP -> DNA + PPi  (cytosol)
   Genes: (POLE4 and POLE3) or (POLD1 and POLD3 and POLD2 and POLD4) or (POLA2 and POLA1) or (POLA2 and POLD1 and POLD3 and POLE2 and POLA1 and POLD2 and POLE4 and POLE3 and POLD4 and POLE) or REV3L or POLQ or POLB or POLI or RFC5 or TENT4A or POLK or POLM or POLN or MYBBP1A or POLG or POLL or POLH or POLG2

26. MAR07163, EC 3.1.11.2
   DNA + H2O -> 0.3 dAMP + 0.2 dCMP + 0.2 dGMP + 0.3 dTMP + H+  (cytosol)
   Genes: (RAD1 and RAD9A) or ATRIP or TREX2 or TREX1 Closed in the default model.

27. MAR08456, EC 2.7.4.14
   dCDP + UDP <-> dCMP + UTP  (cytosol)
   Genes: CMPK1

28. MAR08463, EC 2.7.4.14
   CDP + dCDP <-> CTP + dCMP  (cytosol)
   Genes: CMPK1

29. MAR07161, EC 2.7.7.6, 2.7.7.19, 2.7.7.52
   0.18 ATP + 0.3 CTP + 0.34 GTP + 0.18 UTP -> PPi + RNA  (cytosol)
   Genes: (POLR3G or POLR3GL) and (PAPOLA or PAPOLG or TENT2 or PAPOLB) and (TUT7 or TUT4 or TUT1) and POLR2J and POLR3B and POLR2B and POLR3E and POLR1H and POLR1A and POLR2E and POLRMT and POLR2F and POLR3H and POLR2C and POLR2I and MTPAP and POLR1B and POLR3F and POLR1E and POLR2D and POLR2K and POLR3A and POLR3K and POLR2H and POLR2G and POLR3D and POLR1C and POLR2L and POLR2A and POLR3C and POLR1D

30. MAR07164, EC 3.1.11.2
   H2O + RNA -> 0.18 AMP + 0.3 CMP + 0.34 GMP + H+ + 0.18 UMP  (cytosol)
   Genes: (RAD1 and RAD9A) or ATRIP or TREX2 or TREX1 Closed in the default model.

31. MAR07863, EC 2.7.4.14
   CDP + UDP <-> CTP + UMP  (cytosol)
   Genes: CMPK1

32. MAR08465, EC 2.7.4.14
   2 CDP <-> CMP + CTP  (cytosol)
   Genes: CMPK1

33. MAR07865, EC 2.7.4.14
   2 UDP <-> UMP + UTP  (cytosol)
   Genes: CMPK1

34. MAR07867, EC 2.7.4.14
   GDP + UDP <-> GTP + UMP  (cytosol)
   Genes: CMPK1

35. MAR07869, EC 2.7.4.14
   dADP + UDP <-> dATP + UMP  (cytosol)
   Genes: CMPK1

36. MAR08469, EC 2.7.4.14
   CDP + dADP <-> CMP + dATP  (cytosol)
   Genes: CMPK1

37. MAR07871, EC 2.7.4.14
   dCDP + UDP <-> dCTP + UMP  (cytosol)
   Genes: CMPK1

38. MAR08471, EC 2.7.4.14
   CDP + dCDP <-> CMP + dCTP  (cytosol)
   Genes: CMPK1

39. MAR07873, EC 2.7.4.14
   dGDP + UDP <-> dGTP + UMP  (cytosol)
   Genes: CMPK1

40. MAR08448, EC 2.7.4.14
   CDP + dGDP <-> CMP + dGTP  (cytosol)
   Genes: CMPK1

41. MAR08467, EC 2.7.4.14
   CDP + UDP <-> CMP + UTP  (cytosol)
   Genes: CMPK1

42. MAR04601, EC 2.7.1.113
   ATP + deoxyguanosine -> ADP + dGMP + H+  (mitochondria)
   Genes: DGUOK
   Evidence: PMID 15748706

43. MAR04633, EC 2.7.1.76
   ATP + deoxyadenosine -> ADP + dAMP + H+  (cytosol)
   Genes: ADA
   Evidence: PMID 11812127, 202960

44. MAR04806, EC 2.1.2.2
   10-formyl-THF + GAR -> H+ + N-formyl-GAR + THF  (cytosol)
   Genes: GART
   Evidence: PMID 11381136, 4084560, 9265631

45. MAR05394, EC 3.5.4.15
   guanosine + H2O -> NH3 + xanthosine  (cytosol)
   Evidence: PMID 10348987, 14725335 Closed in the default model.

46. MAR07162, EC 2.7.7.8
   0.18 ADP + 0.3 CDP + 0.34 GDP + 0.18 UDP -> Pi + RNA  (cytosol)
   Genes: (POLR3G or POLR3GL) and (PAPOLA or PAPOLG or TENT2 or PAPOLB) and (TUT7 or TUT4 or TUT1) and POLR2J and POLR3B and POLR2B and POLR3E and POLR1H and POLR1A and POLR2E and POLRMT and POLR2F and POLR3H and POLR2C and POLR2I and MTPAP and POLR1B and POLR3F and POLR1E and POLR2D and POLR2K and POLR3A and POLR3K and POLR2H and POLR2G and POLR3D and POLR1C and POLR2L and POLR2A and POLR3C and POLR1D

47. MAR07713, EC 3.1.3.5
   AMP + H2O -> adenosine + Pi  (lysosome)
   Genes: NT5C2 or NT5C1A or NT5C3A or NT5C or NT5E or NT5C3B or NT5C1B or NT5M or NT5C1B-RDH14

48. MAR07716, EC 3.1.3.5
   H2O + UMP -> Pi + uridine  (lysosome)
   Genes: NT5C2 or NT5C1A or NT5C3A or NT5C or NT5E or NT5C3B or NT5C1B or NT5M or NT5C1B-RDH14

49. MAR07721, EC 3.1.3.5
   CMP + H2O -> cytidine + Pi  (lysosome)
   Genes: NT5C2 or NT5C1A or NT5C3A or NT5C or NT5E or NT5C3B or NT5C1B or NT5M or NT5C1B-RDH14

50. MAR07725, EC 3.1.3.-
   dTMP + H2O -> Pi + thymidine  (lysosome)
   Genes: NT5C2 or NT5C1A or NT5C3A or NT5C or NT5E or NT5C3B or NT5C1B or NT5M or NT5C1B-RDH14

51. MAR07728, EC 3.1.3.5
   GMP + H2O -> guanosine + Pi  (lysosome)
   Genes: NT5C2 or NT5C1A or NT5C3A or NT5C or NT5E or NT5C3B or NT5C1B or NT5M or NT5C1B-RDH14

52. MAR07800, EC 2.7.4.3
   ADP + GDP -> AMP + GTP  (cytosol)
   Genes: AK5 Closed in the default model.

53. MAR07801, EC 2.7.4.10
   ADP + GDP <-> AMP + GTP  (mitochondria)
   Genes: AK3

54. MAR07802, EC 2.7.4.3
   2 dADP -> dAMP + dATP  (cytosol)
   Genes: AK5 Closed in the default model.

55. MAR07866, EC 2.7.4.14
   2 UDP <-> UMP + UTP  (nucleus)
   Genes: CMPK1

56. MAR07864, EC 2.7.4.14
   CDP + UDP <-> CTP + UMP  (nucleus)
   Genes: CMPK1

57. MAR07885, EC 2.7.4.6
   ADP + CTP -> ATP + CDP  (nucleus)
   Genes: NME1-NME2 or NME1 or NME2 Closed in the default model.

58. MAR08449, EC 2.7.4.14
   CDP + dGDP <-> CMP + dGTP  (nucleus)
   Genes: CMPK1

59. MAR07874, EC 2.7.4.14
   dGDP + UDP <-> dGTP + UMP  (nucleus)
   Genes: CMPK1

60. MAR07888, EC 2.7.4.6
   ADP + dGTP -> ATP + dGDP  (nucleus)
   Genes: NME1-NME2 or NME1 or NME2 Closed in the default model.

61. MAR08451, EC 2.7.4.14
   dCDP + dGDP <-> dCMP + dGTP  (nucleus)
   Genes: CMPK1

62. MAR08453, EC 2.7.4.14
   2 dCDP <-> dCMP + dCTP  (nucleus)
   Genes: CMPK1

63. MAR08455, EC 2.7.4.14
   dADP + dCDP <-> dATP + dCMP  (nucleus)
   Genes: CMPK1

64. MAR07870, EC 2.7.4.14
   dADP + UDP <-> dATP + UMP  (nucleus)
   Genes: CMPK1

65. MAR07892, EC 2.7.4.6
   ADP + dATP -> ATP + dADP  (nucleus)
   Genes: NME1-NME2 or NME1 or NME2 Closed in the default model.

66. MAR08470, EC 2.7.4.14
   CDP + dADP <-> CMP + dATP  (nucleus)
   Genes: CMPK1

67. MAR07868, EC 2.7.4.14
   GDP + UDP <-> GTP + UMP  (nucleus)
   Genes: CMPK1

68. MAR07872, EC 2.7.4.14
   dCDP + UDP <-> dCTP + UMP  (nucleus)
   Genes: CMPK1

69. MAR07891, EC 2.7.4.6
   ADP + dCTP -> ATP + dCDP  (nucleus)
   Genes: NME1-NME2 or NME1 or NME2 Closed in the default model.

70. MAR08457, EC 2.7.4.14
   dCDP + UDP <-> dCMP + UTP  (nucleus)
   Genes: CMPK1

71. MAR08459, EC 2.7.4.14
   ADP + dCDP <-> ATP + dCMP  (nucleus)
   Genes: CMPK1

72. MAR08460, EC 2.7.4.14
   CDP + dCDP <-> CTP + dCMP  (nucleus)
   Genes: CMPK1

73. MAR08466, EC 2.7.4.14
   2 CDP <-> CMP + CTP  (nucleus)
   Genes: CMPK1

74. MAR08462, EC 2.7.4.14
   dCDP + GDP <-> dCMP + GTP  (nucleus)
   Genes: CMPK1

75. MAR08478, EC 2.7.1.74
   ADP + dCMP + H+ <-> ATP + deoxycytidine  (nucleus)
   Genes: DCK

76. MAR08479, EC 2.7.1.74
   dCMP + H+ + UDP <-> deoxycytidine + UTP  (nucleus)
   Genes: DCK

77. MAR08480, EC 3.5.4.5
   deoxycytidine + H2O -> deoxyuridine + NH3  (nucleus)
   Genes: AICDA Closed in the default model.

78. MAR07884, EC 2.7.4.6
   ADP + UTP -> ATP + UDP  (nucleus)
   Genes: NME1-NME2 or NME1 or NME2 Closed in the default model.

79. MAR08468, EC 2.7.4.14
   CDP + UDP <-> CMP + UTP  (nucleus)
   Genes: CMPK1

80. MAR08472, EC 2.7.4.14
   CDP + dCDP <-> CMP + dCTP  (nucleus)
   Genes: CMPK1

81. MAR07876, EC 2.7.4.14
   ADP + UDP <-> ATP + UMP  (nucleus)
   Genes: CMPK1

82. MAR08458, EC 2.7.4.14
   ADP + CDP <-> ATP + CMP  (nucleus)
   Genes: CMPK1

83. MAR08464, EC 2.7.4.14
   CDP + GDP <-> CMP + GTP  (nucleus)
   Genes: CMPK1

84. MAR07875, EC 2.7.4.14
   ADP + UDP <-> ATP + UMP  (mitochondria)
   Genes: CMPK2

85. MAR07717
   H2O + UMP -> Pi + uridine  (mitochondria)
   Genes: NT5C2 or NT5C1A or NT5C3A or NT5C or NT5E or NT5C3B or NT5C1B or NT5M or NT5C1B-RDH14

86. MAR07878, EC 2.7.4.6
   ADP + dITP -> ATP + dIDP  (cytosol)
   Genes: NME1-NME2 or NME3 or NME4 or NME5 or NME7 or NME6 or NME1 or NME2 Closed in the default model.

87. MAR07879, EC 3.6.1.19
   dITP + H2O -> dIMP + H+ + PPi  (cytosol)
   Genes: ITPA

88. MAR07880, EC 3.1.3.-
   dIMP + H2O -> deoxyinosine + Pi  (cytosol)
   Genes: NT5C

89. MAR07881, EC 2.7.4.6
   ADP + dITP -> ATP + dIDP  (nucleus)
   Genes: NME1-NME2 or NME1 or NME2 Closed in the default model.

90. MAR07882, EC 2.7.4.6
   ADP + GTP -> ATP + GDP  (nucleus)
   Genes: NME1-NME2 or NME1 or NME2 Closed in the default model.

91. MAR07883, EC 2.7.4.6
   ADP + UTP <-> ATP + UDP  (mitochondria)
   Genes: NME1-NME2 or NME3 or NME4 or NME5 or NME7 or AK9 or NME6 or NME1 or NME2

92. MAR07886, EC 2.7.4.6
   ADP + dTTP <-> ATP + dTDP  (mitochondria)
   Genes: NME1-NME2 or NME3 or NME4 or NME5 or NME7 or AK9 or NME6 or NME1 or NME2

93. MAR07887, EC 2.7.4.6
   ADP + dTTP -> ATP + dTDP  (nucleus)
   Genes: NME1-NME2 or NME1 or NME2 Closed in the default model.

94. MAR07889, EC 2.7.4.6
   ADP + dUTP <-> ATP + dUDP  (nucleus)
   Genes: NME1-NME2 or NME1 or NME2

95. MAR07890, EC 2.7.4.6
   ADP + dCTP <-> ATP + dCDP  (mitochondria)
   Genes: NME1-NME2 or NME3 or NME4 or NME5 or NME7 or AK9 or NME6 or NME1 or NME2

96. MAR07893, EC 2.7.4.6
   ADP + ITP -> ATP + IDP  (nucleus)
   Genes: NME1-NME2 or NME1 or NME2 Closed in the default model.

97. MAR08083, EC 3.1.4.35
   cGMP + H2O -> GMP + H+  (nucleus)
   Genes: PDE4A or PDE8A or PDE6C or PDE4C or PDE10A or PDE8B or PDE4D or PDE1A or PDE1B or PDE11A or PDE6A or PDE6B or IL18BP or PDE5A or PDE6H or PDE3B or PDE1C or PDE6D or PDE9A or PDE7B or PDE3A or PDE4B or PDE6G or PDE2A or PDE7A Closed in the default model.

98. MAR08085, EC 3.1.4.17
   cGMP + H2O -> GMP + H+  (Golgi apparatus)
   Genes: PDE4A or PDE8A or PDE6C or PDE4C or PDE10A or PDE8B or PDE4D or PDE1A or PDE1B or PDE11A or PDE6A or PDE6B or IL18BP or PDE5A or PDE6H or PDE3B or PDE1C or PDE6D or PDE9A or PDE7B or PDE3A or PDE4B or PDE6G or PDE2A or PDE7A Closed in the default model.

99. MAR08087, EC 3.1.4.17
   cAMP + H2O -> AMP + H+  (Golgi apparatus)
   Genes: PDE4A or PDE8A or PDE6C or PDE4C or PDE10A or PDE8B or PDE4D or PDE1A or PDE1B or PDE11A or PDE6A or PDE6B or IL18BP or PDE5A or PDE6H or PDE3B or PDE1C or PDE6D or PDE9A or PDE7B or PDE3A or PDE4B or PDE6G or PDE2A or PDE7A Closed in the default model.

100. MAR08443, EC 3.6.1.13
   ADP-glucose + H2O -> AMP + glucose-1-phosphate + 2 H+  (cytosol)
   Genes: NUDT5 or ADPRM or NUDT9

101. MAR08444, EC 3.6.1.13
   ADP-mannose + H2O -> AMP + 2 H+ + mannose-1-phosphate  (cytosol)
   Genes: NUDT5 or ADPRM or NUDT9

102. MAR08445
   ATP + cytidine -> ADP + CMP + H+  (mitochondria)
   Genes: UCK1 or UCK2 or UCKL1

103. MAR08446, EC 3.5.4.5
   cytidine + H2O -> NH3 + uridine  (nucleus)
   Genes: AICDA Closed in the default model.

104. MAR08461, EC 2.7.4.3
   dCDP + GDP -> dCMP + GTP  (cytosol)
   Genes: AK5 Closed in the default model.

105. MAR08473, EC 3.5.4.4
   deoxyadenosine + H2O -> deoxyinosine + NH3  (extracellular)
   Genes: ADA

106. MAR08474, EC 3.6.1.5, 3.6.1.6, 3.6.1.42
   ATP + 2 H2O -> AMP + 2 H+ + 2 Pi  (extracellular)
   Genes: ENTPD2 or ENTPD1 or ENTPD3 or CANT1 or ENTPD5 or ENTPD8 or ENTPD4 or ENTPD6 Closed in the default model.

107. MAR08477
   ADP + dCMP + H+ <-> ATP + deoxycytidine  (mitochondria)
   Genes: DCK

108. MAR08481
   dADP + dGDP -> dATP + dGMP  (mitochondria) Closed in the default model.

109. MAR08482, EC 1.8.1.9
   H+ + NADPH + oxidized thioredoxin -> NADP+ + thioredoxin  (mitochondria)
   Genes: TXNRD2 or TXNRD3 or TXNRD1 Closed in the default model.

110. MAR08483, EC 3.6.1.23
   dUTP + H2O -> dUMP + H+ + PPi  (nucleus)
   Genes: DUT

111. MAR08485, EC 3.6.1.6
   H2O + UDP -> H+ + Pi + UMP  (Golgi apparatus)
   Genes: CANT1 or ENTPD4 or ENTPD6

112. MAR08486, EC 2.4.2.1
   adenosine + Pi <-> adenine + ribose-1-phosphate  (cytosol)
   Genes: PNP

113. MAR08487, EC 3.1.3.5
   H2O + UMP -> Pi + uridine  (extracellular)
   Genes: NT5C3A or NT5E Closed in the default model.

114. MAR08488, EC 3.6.1.19
   H2O + XTP -> H+ + PPi + xanthosine-5-phosphate  (cytosol)
   Genes: ITPA

115. MAR08489, EC 3.6.1.19
   H2O + ITP -> H+ + IMP + PPi  (cytosol)
   Genes: ITPA

116. MAR04640, EC 2.7.4.4, 2.7.4.9
   ATP + dUMP -> ADP + dUDP  (mitochondria)
   Genes: DTYMK
   Evidence: PMID 13363863, 13363863

117. MAR06625, EC 2.7.1.21
   ATP + deoxyuridine -> ADP + dUMP + H+  (mitochondria)
   Genes: TK2

118. MAR06626, EC 3.1.3.-
   dUMP + H2O -> deoxyuridine + Pi  (mitochondria)
   Genes: NT5C or NT5M

Subsystem: Nucleotide metabolism